One subsystem of Clostridium beijerinckii NCIMB 8052 (cgj-tang/MAMBO_MCMC_run), a genome-scale metabolic model of Clostridium beijerinckii NCIMB 8052: 13 reactions and 18 genes.
The model file names no subsystems; reactions are grouped by the subsystem or pathway that their identifiers have in BiGG, VMH, KEGG or MetaCyc, so a group may be only a fragment of its pathway.

1. homoserine O-trans-acetylase, EC 2.3.1.31
   Acetyl-CoA + L-homoserine <=> O-Acetyl-L-homoserine + CoA  (cytosol)
   Genes: g.689.peg.4926 [g656]

2. O-acetylhomoserine (thiol)-lyase, EC 2.5.1.49
   O-Acetyl-L-homoserine + Hydrogen sulfide => acetate + H+ + L-homocysteine  (cytosol)
   Genes: 290402.34.peg.3475 [g152] or 290402.34.peg.606 [g153] or 290402.34.peg.619 [g154] or 290402.34.peg.760 [g155]

3. cystathionine beta-synthase, EC 4.2.1.22
   L-homocysteine + L-serine => L-cystathionine + H2O  (cytosol)
   Genes: 290402.34.peg.627 [g354]

4. cystathionine g-lyase, EC 4.4.1.1
   L-cystathionine + H2O => 2-Oxobutanoate + L-cysteine + Ammonium  (cytosol)
   Genes: g.689.peg.4755 [g346]

5. O-succinylhomoserine lyase (elimination), reversible, EC 4.2.99.9
   H2O + O-Succinyl-L-homoserine <=> 2-Oxobutanoate + H+ + Ammonium + Succinate  (cytosol)
   Genes: g.689.peg.1735 [g984]

6. O-Acetyl-L-homoserine succinate-lyase (adding cysteine), EC 2.5.1.48
   O-Acetyl-L-homoserine + L-cysteine => acetate + L-cystathionine + H+  (cytosol)
   Genes: 290402.34.peg.239 [g768]

7. cystathionine b-lyase, EC 4.4.1.8
   L-cystathionine + H2O => L-homocysteine + Ammonium + pyruvate  (cytosol)
   Genes: 290402.34.peg.1762 [g351] or 290402.34.peg.240 [g352] or 290402.34.peg.2667 [g353]

8. homocysteine S-methyltransferase, EC 2.1.1.10
   S-Adenosyl-L-methionine + L-homocysteine => S-Adenosyl-L-homocysteine + H+ + L-methionine  (cytosol)
   Genes: 290402.34.peg.2654 [g638]

9. methionine adenosyltransferase, EC 1.1.1.40
   ATP + H2O + L-methionine => S-Adenosyl-L-methionine + phosphate + Diphosphate  (cytosol)
   Genes: g.689.peg.3038 [g766] or g.689.peg.3760 [g767]

10. Homocysteine Methyltransferase, EC 2.1.1.10
   L-homocysteine + S-Methyl-L-methionine => H+ + 2 L-methionine  (cytosol)
   Genes: g.689.peg.1521 [g639]

11. homoserine O-succinyltransferase, EC 2.3.1.46
   L-homoserine + Succinyl-CoA => CoA + O-Succinyl-L-homoserine  (cytosol)
   Genes: 290402.34.peg.1269 [g658]

12. O-succinylhomoserine lyase (H2S), irreversible, EC 4.2.99.9
   Hydrogen sulfide + O-Succinyl-L-homoserine => H+ + L-homocysteine + Succinate  (cytosol)
   Genes: 290402.34.peg.239 [g768]

13. S-ribosylhomocysteine cleavage enzyme, EC 4.4.1.21
   S-Ribosyl-L-homocysteine => 4,5-dihydroxy-2,3-pentanedione + L-homocysteine  (cytosol)
   Genes: g.689.peg.511 [g950]

Genes: 290402.34.peg.3475, 290402.34.peg.606, 290402.34.peg.619, 290402.34.peg.760, g.689.peg.4755, 290402.34.peg.1762, 290402.34.peg.240, 290402.34.peg.2667, 290402.34.peg.627, 290402.34.peg.2654, g.689.peg.1521, g.689.peg.4926, 290402.34.peg.1269, g.689.peg.3038, g.689.peg.3760, 290402.34.peg.239, g.689.peg.511, g.689.peg.1735

Subsystem: Methionine Metabolism